One subsystem of AGORA2 Staphylococcus aureus subsp aureus ED98, a genome-scale metabolic model of Staphylococcus aureus subsp aureus ED98, version 2.01: 24 reactions and 12 genes.

1. Hydroxybenzoate octaprenyltransferase, EC 2.5.1.39
   4-hydroxybenzoate + all-trans-Octaprenyl diphosphate -> 3-Octaprenyl-4-hydroxybenzoate + Diphosphate  (cytosol)
   MetaNetX MNXR55621

2. Octaprenyl-hydroxybenzoate decarboxylase, EC 4.1.1.-
   3-Octaprenyl-4-hydroxybenzoate + H+ -> 2-Octaprenylphenol + CO2  (cytosol)
   MetaNetX MNXR3978

3. 2-Octaprenylphenol hydroxylase (anaerobic)
   2-Octaprenylphenol + 2 ATP + 3 H2O + NAD+ -> 2-Octaprenyl-6-hydroxyphenol + 2 ADP + 3 H+ + NADH + 2 phosphate  (cytosol)
   MetaNetX MNXR3981

4. 2-octaprenyl-6-hydroxyphenol methylase, EC 2.1.1.222, 2.1.1.64
   2-Octaprenyl-6-hydroxyphenol + S-Adenosyl-L-methionine -> 2-Octaprenyl-6-methoxyphenol + S-Adenosyl-L-homocysteine + H+  (cytosol)
   MetaNetX MNXR3953

5. 2-octaprenyl-6-methoxyphenol hydroxylase (anaerobic), EC 1.14.13.-
   2-Octaprenyl-6-methoxyphenol + 2 ATP + 3 H2O + NAD+ -> 2-Octaprenyl-6-methoxy-1,4-benzoquinol + 2 ADP + 3 H+ + NADH + 2 phosphate  (cytosol)

6. 2-Octaprenyl-6-methoxy-benzoquinol methylase, EC 2.1.1.201
   2-Octaprenyl-6-methoxy-1,4-benzoquinol + S-Adenosyl-L-methionine -> 2-Octaprenyl-3-methyl-6-methoxy- 1,4-benzoquinol + S-Adenosyl-L-homocysteine + H+  (cytosol)
   MetaNetX MNXR69584

7. 2-Octaprenyl-3-methyl-6-methoxy-1,4-benzoquinol hydroxylase (anaerobic), EC 1.14.13.-
   2-Octaprenyl-3-methyl-6-methoxy- 1,4-benzoquinol + 2 ATP + 3 H2O + NAD+ -> 2-Octaprenyl-3-methyl-5-hydroxy-6-methoxy-1,4-benzoquinol + 2 ADP + 3 H+ + NADH + 2 phosphate  (cytosol)
   MetaNetX MNXR69587

8. 3-Dimethylubiquinonol 3-methyltransferase, EC 2.1.1.64
   2-Octaprenyl-3-methyl-5-hydroxy-6-methoxy-1,4-benzoquinol + S-Adenosyl-L-methionine -> S-Adenosyl-L-homocysteine + H+ + Ubiquinol-8  (cytosol)
   MetaNetX MNXR1632

9. S-adenosylmethione,2-demthylmenaquinone methyltransferase (menaquinone 7)
   S-Adenosyl-L-homocysteine + Menaquinol 7 + NADP+ -> 2-Demethylmenaquinone 7 + S-Adenosyl-L-methionine + NADPH  (cytosol)
   MetaNetX MNXR93929

10. 1,4-dihydroxy-2-naphthoate polyprenyltransferase, EC 2.5.1.74
   2-Demethylmenaquinone 7 + CO2 + NADH + Diphosphate -> 1,4-Dihydroxy-2-naphthoate + all-trans-Heptaprenyl diphosphate + NAD+  (cytosol)
   MetaNetX MNXR79883

11. 1,4-dihydroxy-2-naphthoate octaprenyltransferase
   1,4-Dihydroxy-2-naphthoate + all-trans-Octaprenyl diphosphate -> 2-Demethylmenaquinone 8 + CO2 + H+ + Diphosphate  (cytosol)
   Genes: 681288.4.1009.peg

12. S-adenosylmethione:2-demthylmenaquinone methyltransferase (menaquinone 8)
   2-Demethylmenaquinone 8 + S-Adenosyl-L-methionine <-> S-Adenosyl-L-homocysteine + H+ + Menaquinone 8  (cytosol)
   Genes: 681288.4.240.peg or 681288.4.1458.peg
   MetaNetX MNXR68360

13. 1,4-dihydroxy-2-naphthoate octaprenyltransferase, EC 2.5.1.74
   1,4-Dihydroxy-2-naphthoate + H+ + all-trans-Octaprenyl diphosphate -> 2-Demethylmenaquinol 8 + CO2 + Diphosphate  (cytosol)
   MetaNetX MNXR55224

14. S-adenosylmethione:2-demthylmenaquinole methyltransferase (menaquinone 8), EC 2.1.1.163
   2-Demethylmenaquinol 8 + S-Adenosyl-L-methionine -> S-Adenosyl-L-homocysteine + H+ + Menaquinol 8  (cytosol)
   MetaNetX MNXR710

15. 2 succinyl 6 hydroxy 2 4 cyclohexadiene 1 carboxylate synthase, EC 4.2.99.20, 2.2.1.9
   2-Oxoglutarate + H+ + Isochorismate <-> 2-Succinyl-6-hydroxy-2,4-cyclohexadiene-1-carboxylate + CO2 + Pyruvate  (cytosol)
   MetaNetX MNXR27537

16. O-succinylbenzoate-CoA synthase, EC 4.2.1.-
   2-Succinyl-6-hydroxy-2,4-cyclohexadiene-1-carboxylate -> H2O + o-Succinylbenzoate  (cytosol)
   Genes: 681288.4.1807.peg
   MetaNetX MNXR4945

17. o-succinylbenzoate-CoA ligase, EC 6.2.1.26
   ATP + CoA + o-Succinylbenzoate -> AMP + Diphosphate + O-Succinylbenzoyl-CoA  (cytosol)
   Genes: 681288.4.1808.peg
   MetaNetX MNXR4944

18. 1,4-dihydroxy-2-naphthoyl-CoA synthase
   H+ + O-Succinylbenzoyl-CoA -> 1,4-Dihydroxy-2-naphthoyl-CoA + H2O  (cytosol)
   Genes: SAAV_RS05205

19. 1,4-dihydroxy-2-naphthoyl-CoA hydrolase
   1,4-Dihydroxy-2-naphthoyl-CoA + H2O -> CoA + 1,4-Dihydroxy-2-naphthoate + H+  (cytosol)
   Genes: 681288.4.907.peg

20. naphthoate synthase, EC 4.1.3.36
   O-Succinylbenzoyl-CoA -> CoA + 1,4-Dihydroxy-2-naphthoate  (cytosol)
   Genes: 681288.4.1013.peg
   MetaNetX MNXR3857

21. 4-hydroxybenzoate:pyruvate ligase, reversible
   4-hydroxybenzoate + Pyruvate <-> chorismate  (cytosol)

22. isochorismate synthase, EC 5.4.99.6
   chorismate <-> Isochorismate  (cytosol)
   Genes: 681288.4.1010.peg
   MetaNetX MNXR3070

23. 2-succinyl-5-enolpyruvyl-6-hydroxy-3-cyclohexene-1-carboxylic-acid synthase, EC 2.2.1.9
   2-Oxoglutarate + H+ + Isochorismate -> 2-Succinyl-5-enolpyruvyl-6-hydroxy-3-cyclohexene-1-carboxylate + CO2  (cytosol)
   Genes: 681288.4.1011.peg
   MetaNetX MNXR57284

24. 2-succinyl-6-hydroxy-2,4-cyclohexadiene-1-carboxylate synthase, EC 4.2.99.20
   2-Succinyl-5-enolpyruvyl-6-hydroxy-3-cyclohexene-1-carboxylate -> 2-Succinyl-6-hydroxy-2,4-cyclohexadiene-1-carboxylate + Pyruvate  (cytosol)
   Genes: 681288.4.1012.peg or 681288.4.1311.peg
   MetaNetX MNXR57288

Genes: 681288.4.240.peg, 681288.4.1458.peg, 681288.4.1009.peg, SAAV_RS05205, 681288.4.1010.peg, 681288.4.907.peg, 681288.4.1013.peg, 681288.4.1011.peg, 681288.4.1012.peg, 681288.4.1311.peg, 681288.4.1808.peg, 681288.4.1807.peg

Subsystem: Ubiquinone and other terpenoid-quinone biosynthesis